One subsystem of GCA_030284685.1 (dienerlab/2026_strain_course), a genome-scale metabolic model of an organism or community that the file does not name: 7 reactions and 3 genes.

- H2O + Cystathionine → NH3 + 2-Oxobutyrate + L-Cysteine in the cytosol. L-cystathionine cysteine-lyase (deaminating; 2-oxobutanoate-forming) (EC 4.4.1.1, 4.4.1.28), encoded by JASUZV010000003_1_125 or JASUZV010000007_1_18.
- H2O + L-Cysteine → H+ + Pyruvate + NH3 + H2S in the cytosol. L-Cysteine hydrogen-sulfide-lyase (deaminating; pyruvate-forming) (EC 4.4.1.1, 4.4.1.28), encoded by JASUZV010000003_1_125 or JASUZV010000007_1_17 or JASUZV010000007_1_18.
- H2O + L-Cystine ⇌ Pyruvate + NH3 + Thiocysteine in the cytosol. L-Cystine L-Cysteine-lyase (deaminating) (EC 4.4.1.1, 4.4.1.28), encoded by JASUZV010000003_1_125 or JASUZV010000007_1_17 or JASUZV010000007_1_18.
- H2O + Selenomethionine ⇌ NH3 + 2-Oxobutyrate + Methaneselenol in the cytosol. Selenomethionine methanethiol-lyase (deaminating) (EC 4.4.1.1, 4.4.1.28), encoded by JASUZV010000003_1_125 or JASUZV010000007_1_18.
- H2O + Selenocystathionine ⇌ NH3 + 2-Oxobutyrate + Selenocysteine in the cytosol. Selenocystathionine Lysteine-lyase (deaminating) (EC 4.4.1.1, 4.4.1.28), encoded by JASUZV010000003_1_125 or JASUZV010000007_1_18.
- H2O + 2-Aminobut-2-enoate → NH3 + 2-Oxobutyrate in the cytosol. 2-Aminobut-2-enoate aminohydrolase (spontaneous) (EC 4.4.1.1, 4.4.1.28), encoded by JASUZV010000003_1_125 or JASUZV010000007_1_18.
- H2O + 2-iminiopropanoate → Pyruvate + NH3 in the cytosol. 2-iminopropanoate deaminase (EC 3.5.99.10), no gene assigned.

Subsystem: L-cysteine degradation II